reconstructor (mishakula-group/BioEMMA_article): Streptomycin biosynthesis
Organism: an organism or community that the file does not name
7 reactions and 20 genes.
The model file names no subsystems; reactions are grouped by the subsystem or pathway that their identifiers have in BiGG, VMH, KEGG or MetaCyc, so a group may be only a fragment of its pathway.

1. Myo-Inositol-1(Or 4)-Monophosphatase, EC 3.1.3.25
   Inositol 3-phosphate + H2O => Phosphate + L-Inositol  (cytosol)
   Genes: eco:b2533

2. myo-Inositol:NAD+ 2-oxidoreductase, EC 1.1.1.18
   NAD + L-Inositol <=> NADH + H+ + 2-Inosose  (cytosol)
   Genes: phy:AJ81_08215 or agv:OJF2_43990

3. Hexokinase, EC 2.7.1.1, 2.7.1.2
   D-Glucose + ATP <=> D-glucose-6-phosphate + ADP + H+  (cytosol)
   Genes: eco:b2388 or hals:D7D81_05640 or myl:C3E77_01360 or cbo:CBO1602 or mnr:ACZ75_24340 or ptx:ABW99_20025 or aon:DEH84_11885 or miu:ABE85_02535 or gym:GYMC10_4090

4. Dttp:Alpha-D-Glucose-1-Phosphate Thymidylyltransferase, EC 2.7.7.24
   TTP + Glucose-1-phosphate <=> PPi + dTDPglucose  (cytosol)
   Genes: xyl:ET495_09035 or eco:b2039 or eco:b3789

5. Dtdp-Glucose 4,6-Dehydratase, EC 4.2.1.46
   dTDPglucose => dTDP-4-oxo-6-deoxy-D-glucose + H2O  (cytosol)
   Genes: hma:rrnAC2178 or eco:b3788 or eco:b2041

6. dTDP-4-dehydro-6-deoxy-D-glucose 3,5-epimerase, EC 5.1.3.13
   dTDP-4-oxo-6-deoxy-D-glucose <=> dTDP-4-oxo-L-rhamnose  (cytosol)
   Genes: eco:b2038

7. Dtdp-4-Dehydrorhamnose Reductase, EC 1.1.1.133
   dTDP-4-oxo-L-rhamnose + NADPH + H+ <=> dTDP-rhamnose + NADP  (cytosol)
   Genes: eco:b2040

Genes: eco:b2533, eco:b2388, hals:D7D81_05640, myl:C3E77_01360, cbo:CBO1602, mnr:ACZ75_24340, ptx:ABW99_20025, aon:DEH84_11885, miu:ABE85_02535, gym:GYMC10_4090, hma:rrnAC2178, eco:b3788, eco:b2041, eco:b2040, xyl:ET495_09035, eco:b2039, eco:b3789, phy:AJ81_08215, agv:OJF2_43990, eco:b2038